model_Lplantarum_diamond_auto (BioSystemsUM/merlinv4_paper): Tropane, piperidine and pyridine alkaloid biosynthesis
Organism: Lactiplantibacillus plantarum WCFS1
4 reactions and 3 genes.

- H2O + (S)-2,3,4,5-Tetrahydropyridine-2-carboxylate <=> L-2-Aminoadipate 6-semialdehyde in the inside. (S)-2,3,4,5-Tetrahydropyridine-2-carboxylate + H2O <=> L-2-Aminoadipate 6-semialdehyde (EC 1.2.1.31, 1.4.1.18), no gene assigned.
- NADP+ + Phenyllactate <=> H+ + NADPH + Phenylpyruvate in the inside. Phenyllactate + NADP+ <=> Phenylpyruvate + NADPH + H+ (EC 1.1.1.237), encoded by lp_1082.
- NAD+ + Phenyllactate <=> H+ + NADH + Phenylpyruvate in the inside. Phenyllactate + NAD+ <=> Phenylpyruvate + NADH + H+ (EC 1.1.1.237, 1.1.1.110), encoded by lp_1082.
- 2-Oxoglutarate + L-Phenylalanine <=> L-Glutamate + Phenylpyruvate in the inside. L-Phenylalanine + 2-Oxoglutarate <=> Phenylpyruvate + L-Glutamate (EC 2.6.1.57, 2.6.1.5, 2.6.1.1, 2.6.1.9), encoded by lp_1410 or lp_2551.